KBase model GCF_000092505.1: Exchange and demand reactions
Organism: Leuconostoc kimchii IMSNU 11154
100 reactions.

Boundary reactions, extracellular space, leaves the system: Gly-Gln; ARSENOBETAINE; L-Serine; GLCN; BET; Gly-Cys; D-Alanine; D-Mannitol; L-methionine R-oxide; Sulfoacetate; hexanesulfonate; Gly-Met; Taurine; Spermidine; L-Cysteate; gly-asp-L; N-Acetyl-D-glucosamine; CELB; Butyro-betaine; Gly-Phe; Ornithine; Thyminose; Glycerol-3-phosphate; Isethionate; Thiamin; D-Methionine; Sorbitol; Hg2+; Sucrose; Maltose; MOPS; Ala-His; Uracil; Ursin; Cys-Gly; L-Glutamine; L-Valine; Ala-Gln; Cd2+; BIOT; L-alanylglycine; Ala-Leu; LACT; L-Methionine S-oxide; GLUM; Pb; L-Methionine; CO2; L-Arginine; Gly-Tyr; ala-L-asp-L; Gly-Leu; methanesulfonate; ala-L-glu-L; L-Lysine; gly-glu-L; met-L-ala-L; Xylose; L-Leucine; 4-Hydroxy-benzylalcohol; D-Ribose; gly-pro-L; Glycerol; Putrescine; TRHL; L-Proline; ethanesulfonate; Glycine; Salicin; L-Isoleucine; Dulcose; D-Mannose; Nicotinamide ribonucleotide; HYXN; D-Serine; butanesulfonate; ala-L-Thr-L; crotonobetaine; gly-asn-L; D-Fructose.
Boundary reactions, extracellular space, both ways: Ni2+; Ca2+; O2; H+; Sulfate; Mn2+; Cl-; fe3; K+; Co2+; Phosphate; Cu2+; Zn2+; Mg; D-Glucose; NH3; Na+; H2O.
Boundary reactions, cytosol, leaves the system: Biomass; S-Adenosyl-4-methylthio-2-oxobutanoate.